One subsystem of SRR9206302.asm1 (Gibbons-Lab/2021_microbiome_course_data), a genome-scale metabolic model of an organism or community that the file does not name: 6 reactions and 3 genes.
The model file names no subsystems; reactions are grouped by the subsystem or pathway that their identifiers have in BiGG, VMH, KEGG or MetaCyc, so a group may be only a fragment of its pathway.

reaction | equation | compartment | EC | gene rule | PMID
2 Methylprop 2 enoyl CoA  2 Methylbut 2 enoyl CoA | Trans-2-Methylbut-2-enoyl-CoA + H2O => (S)-3-Hydroxy-2-methylbutyryl-CoA | cytosol | 4.2.1.17 | - | -
3 hydroxyacyl CoA dehydrogenase  2 Methylacetoacetyl CoA | (S)-3-Hydroxy-2-methylbutyryl-CoA + NAD+ <=> 2-Methyl-3-acetoacetyl-CoA + H+ + NADH | cytosol | 1.1.1.178, 1.1.1.35 | k141_47_57 | -
2-Methylacetyl-CoA thiolase | 2-Methyl-3-acetoacetyl-CoA + CoA => Acetyl-CoA + Propanoyl-CoA | cytosol | 2.3.1.16, 2.3.1.9 | - | -
2-oxoisovalerate dehydrogenase (acylating; 4-methyl-2-oxopentaoate) | 4-Methyl-2-oxopentanoate + CoA + NAD+ <=> CO2 + Isovaleryl-CoA + NADH | cytosol | 1.2.1.25 | k141_17_172 or k141_4_1 | -
2-oxoisovalerate dehydrogenase (acylating; 3-methyl-2-oxobutanoate) | 3-Methyl-2-oxobutanoate + CoA + NAD+ => CO2 + Isobutyryl-CoA + NADH | cytosol | 1.2.1.25 | k141_17_172 or k141_4_1 | -
2-oxoisovalerate dehydrogenase (acylating; 3-methyl-2-oxopentanoate) | (S)-3-Methyl-2-oxopentanoate + CoA + NAD+ => 2-Methylbutanoyl-CoA + CO2 + NADH | cytosol | 1.2.1.25 | k141_17_172 or k141_4_1 | -

Subsystem: Valine, leucine and isoleucine degradation